Listeria innocua Clip11262 (ModelSEED/ProjectNotebooks): Arginine and proline metabolism
Organism: Listeria innocua Clip11262
17 reactions and 13 genes.
The model file names no subsystems; reactions are grouped by the subsystem or pathway that their identifiers have in BiGG, VMH, KEGG or MetaCyc, so a group may be only a fragment of its pathway.

1. L-Proline:NADP+ 5-oxidoreductase (rxn00931), EC 1.5.1.2
   NADP + L-Proline <=> H+ + 1-Pyrroline-5-carboxylate + NADPH  (cytosol)
   Genes: peg_1413 or peg_412

2. L-Proline:NAD+ 5-oxidoreductase (rxn00929), EC 1.5.1.2
   NAD + L-Proline <=> H+ + 1-Pyrroline-5-carboxylate + NADH  (cytosol)
   Genes: peg_1413 or peg_412

3. N2-Acetyl-L-ornithine:2-oxoglutarate aminotransferase (rxn01637), EC 2.6.1.11
   N-Acetylornithine + 2-Oxoglutarate <=> 2-Acetamido-5-oxopentanoate + L-Glutamate  (cytosol)
   Genes: peg_1619

4. N2-Acetyl-L-ornithine:L-glutamate N-acetyltransferase (rxn01636), EC 2.3.1.35
   N-Acetylornithine + L-Glutamate <=> Ornithine + N-Acetyl-L-glutamate  (cytosol)
   Genes: peg_1621

5. Carbamoyl-phosphate:L-ornithine carbamoyltransferase (rxn01019), EC 2.1.3.3
   Ornithine + Carbamoylphosphate => 2 H+ + Citrulline + Phosphate  (cytosol)
   Genes: peg_1618

6. L-Ornithine carboxy-lyase (rxn00470), EC 4.1.1.17
   H+ + Ornithine => Putrescine + CO2  (cytosol)
   Genes: GAP

7. N2-Acetyl-L-ornithine amidohydrolase (rxn00469), EC 3.5.1.14, 3.5.1.16
   N-Acetylornithine + H2O <=> Ornithine + Acetate  (cytosol)
   Genes: peg_287

8. ATP:N-acetyl-L-glutamate 5-phosphotransferase (rxn01917), EC 2.7.2.8
   H+ + ATP + N-Acetyl-L-glutamate <=> ADP + n-acetylglutamyl-phosphate  (cytosol)
   Genes: peg_1620

9. N-Acetyl-L-glutamate-5-semialdehyde:NADP+ 5-oxidoreductase (rxn02465), EC 1.2.1.38
   NADPH + n-acetylglutamyl-phosphate => NADP + 2-Acetamido-5-oxopentanoate + Phosphate  (cytosol)
   Genes: peg_1622

10. ATP:L-glutamate 5-phosphotransferase (rxn00179), EC 2.7.2.11
   H+ + ATP + L-Glutamate <=> L-Glutamyl 5-phosphate + ADP  (cytosol)
   Genes: peg_1218

11. L-Glutamate-5-semialdehyde:NADP+ 5-oxidoreductase (phosphorylationg) (rxn02373), EC 1.2.1.41
   L-Glutamyl 5-phosphate + NADPH => NADP + L-Glutamate5-semialdehyde + Phosphate  (cytosol)
   Genes: peg_1217

12. L-glutamate 5-semialdehyde dehydratase (spontaneous) (rxn02374)
   L-Glutamate5-semialdehyde => H+ + 1-Pyrroline-5-carboxylate + H2O  (cytosol)
   Genes: none (spontaneous)

13. Acetyl-CoA:L-glutamate N-acetyltransferase (rxn00192), EC 2.3.1.1
   L-Glutamate + Acetyl-CoA => H+ + N-Acetyl-L-glutamate + CoA  (cytosol)
   Genes: peg_1621

14. L-Arginine iminohydrolase (rxn00395), EC 3.5.3.6
   L-Arginine + H2O => Citrulline + NH3  (cytosol)
   Genes: peg_36

15. trans-4-Hydroxy-L-proline:NAD+ 5-oxidoreductase (rxn02356), EC 1.5.1.2
   NAD + trans-4-Hydroxy-L-proline <=> H+ + NADH + 3-Hydroxy-L-1-pyrroline-5-carboxylate  (cytosol)
   Genes: peg_1413

16. trans-4-Hydroxy-L-proline:NADP+ 5-oxidoreductase (rxn02358), EC 1.5.1.2
   NADP + trans-4-Hydroxy-L-proline <=> H+ + NADPH + 3-Hydroxy-L-1-pyrroline-5-carboxylate  (cytosol)
   Genes: peg_1413

17. L-Arginine carboxy-lyase (rxn00405), EC 4.1.1.19
   H+ + L-Arginine => CO2 + Agmatine  (cytosol)
   Genes: peg_2823